One subsystem of Path2Models BMID000000142424, a genome-scale metabolic model of Nitrososphaera gargensis (strain Ga9.2): 2 reactions and 3 genes.
The model assigns no subsystems; reactions are grouped by the KEGG pathway of their KEGG reaction, so a group may be only a fragment of its pathway. Arrows are two-way because the pipeline did not curate directions.

- H(+) + NADH(2-) + 1-naphthaldehyde <-> (1-naphthyl)methanol + NAD(+) in the intracellular. 1-hydroxymethylnaphthalene:NAD+ oxidoreductase (EC 1.1.1.1), encoded by NGAR_RS02205 or NGAR_RS09500 or NGAR_RS12575. KEGG R06917.
- H(+) + NADH(2-) + 2-naphthaldehyde <-> (2-naphthyl)methanol + NAD(+) in the intracellular. (2-naphthyl)methanol:NAD+ oxidoreductase (EC 1.1.1.1, 1.1.1.90), encoded by NGAR_RS02205 or NGAR_RS09500 or NGAR_RS12575. KEGG R06927.

Subsystem: Naphthalene degradation